AGORA2 Staphylococcus aureus M1462: Phenylalanine metabolism
Organism: Staphylococcus aureus M1462
11 reactions and 11 genes.

- D-Erythrose 4-phosphate + H2O + Phosphoenolpyruvate => 2-Dehydro-3-deoxy-D-arabino-heptonate 7-phosphate + phosphate in the cytosol. 3-deoxy-D-arabino-heptulosonate 7-phosphate synthetase (EC 4.1.2.15), encoded by U99_RS12875 and unknown genes.
- 2-Dehydro-3-deoxy-D-arabino-heptonate 7-phosphate => 3-Dehydroquinate + phosphate in the cytosol. 3-dehydroquinate synthase (EC 4.2.3.4), encoded by U99_RS09705.
- 3-Dehydroquinate => 3-Dehydroshikimate + H2O in the cytosol. 3-dehydroquinate dehydratase, irreversible (EC 4.2.1.10), encoded by U99_RS08025.
- 3-Dehydroshikimate + H+ + NADPH <=> NADP+ + Shikimate in the cytosol. shikimate dehydrogenase (EC 1.1.1.25), encoded by U99_RS12230.
- ATP + Shikimate => ADP + H+ + Shikimate 5-phosphate in the cytosol. shikimate kinase (EC 2.7.1.71), encoded by 1158495.3.1572_1.peg.
- Phosphoenolpyruvate + Shikimate 5-phosphate <=> 5-O-(1-Carboxyvinyl)-3-phosphoshikimate + phosphate in the cytosol. 3-phosphoshikimate 1-carboxyvinyltransferase (EC 2.5.1.19), encoded by 1158495.3.1113_6.peg.
- 5-O-(1-Carboxyvinyl)-3-phosphoshikimate => chorismate + phosphate in the cytosol. chorismate synthase (EC 4.2.3.5), encoded by 1158495.3.1111_9.peg.
- chorismate => Prephenate in the cytosol. chorismate mutase (EC 5.4.99.5), encoded by 1158495.3.1760_10.peg.
- L-Arogenate + Oxaloacetate <=> L-aspartate + Prephenate in the cytosol. L-arogenate:2-oxoglutarate aminotransferase (EC 2.6.1.57), encoded by 1158495.3.1958_21.peg or 1158495.3.686_17.peg.
- H+ + Prephenate => CO2 + H2O + keto-phenylpyruvate in the cytosol. prephenate dehydratase (EC 4.2.1.51), encoded by 1158495.3.1937_13.peg.
- 2-Oxoglutarate + L-phenylalanine <=> L-glutamate + keto-phenylpyruvate in the cytosol. Phenylalanine Transaminase (EC 2.6.1.1, 2.6.1.42, 2.6.1.5, 2.6.1.57, 2.6.1.58, 2.6.1.9), encoded by 1158495.3.1958_21.peg or 1158495.3.686_17.peg.

Genes: 1158495.3.1760_10.peg, 1158495.3.1111_9.peg, U99_RS12875, U99_RS09705, U99_RS08025, 1158495.3.1958_21.peg, 1158495.3.686_17.peg, 1158495.3.1937_13.peg, 1158495.3.1113_6.peg, U99_RS12230, 1158495.3.1572_1.peg